One subsystem of MGYG000314960.gff (ParkinsonLab/ChickenGIT_modeling), a genome-scale metabolic model of an organism or community that the file does not name: 3 reactions and 3 genes.

reaction | equation | compartment | EC | gene rule | PMID
ATP phosphohydrolase (protein-secreting) | H2O + ATP → Phosphate + H+ + ADP | cytosol | 7.6.2.2, 3.6.3.44 | MGYG000314960_43_3672_5198 or MGYG000314960_43_5683_7137 | -
UTP:ammonia ligase(ADP-forming) | ATP + NH3 + UTP → Phosphate + 2 H+ + ADP + CTP | cytosol | 6.3.4.2 | MGYG000314960_7_16417_14813 | -
UTP:L-glutamine amido-ligase (ADP-forming) | H2O + ATP + L-Glutamine + UTP → Phosphate + 2 H+ + ADP + L-Glutamate + CTP | cytosol | 6.3.4.2 | MGYG000314960_7_16417_14813 | -

Subsystem: UTP and CTP dephosphorylation I